aliphatic glucosinolate biosynthesis, side chain elongation cycle in an organism or community that the file does not name
Subsystem of 380_genome (pavan-kumar-s/community_modelling), a genome-scale metabolic model of an organism or community that the file does not name. It holds 3 reactions and 1 gene.

1. (2R,3S)-3-methylmalate:NAD+ oxidoreductase (rxn00735_c0), EC 1.1.1.85
   NAD + D-erythro-3-Methylmalate → CO2 + NADH + 2-Oxobutyrate  (cytosol)
   Genes: NODE_4_182454_183524
   KEGG R00994; MetaNetX MNXR106779

2. 3-Isopropylmalate:NAD+ oxidoreductase (rxn03062_c0), EC 1.1.1.85
   NAD + 3-Isopropylmalate ⇌ H+ + NADH + 2-isopropyl-3-oxosuccinate  (cytosol)
   Genes: NODE_4_182454_183524
   KEGG R04426; MetaNetX MNXR100878

3. 3-isopropylmalate dehydrogenase (rxn11245_c0), EC 1.1.1.85
   NAD + 3-Isopropylmalate → CO2 + NADH + 4MOP  (cytosol)
   Genes: NODE_4_182454_183524
   KEGG R10052; MetaNetX MNXR113436